# Fatty acid metabolism - Tinamus guttatus (white-throated tinamou) (part 2 of 2)
KEGG pathway tgt01212
Organism: Tinamus guttatus (white-throated tinamou) (Eukaryotes > Animals > Birds > Palaeognathae)
Derived from the reference map by orthology, which does not show that the pathway is active here.
Only part of this genome's gene assignments is listed here.

[beta-Oxidation (module M00087, complete in this genome)]
(25) Butanoyl-CoA <=> Crotonoyl-CoA. Butanoyl-CoA + FAD <=> FADH2 + Crotonoyl-CoA (R01175, EC 1.3.3.6, 1.3.8.1, 1.3.8.7). Catalysed by acyl-CoA oxidase: ACOX1, ACOX3; butyryl-CoA dehydrogenase: ACADS; acyl-CoA dehydrogenase: ACADM; short-chain 2-methylacyl-CoA dehydrogenase: ACADSB.
(26) Crotonoyl-CoA <=> (S)-3-Hydroxybutanoyl-CoA. (S)-3-Hydroxybutanoyl-CoA <=> Crotonoyl-CoA + H2O (R03026, EC 4.2.1.17). Catalysed by enoyl-CoA hydratase: ECHS1; enoyl-CoA hydratase / 3-hydroxyacyl-CoA dehydrogenase / 3,2-trans-enoyl-CoA isomerase: EHHADH; enoyl-CoA hydratase / long-chain 3-hydroxyacyl-CoA dehydrogenase: HADHA.
(27) (S)-3-Hydroxybutanoyl-CoA <=> Acetoacetyl-CoA. (S)-3-Hydroxybutanoyl-CoA + NAD+ <=> Acetoacetyl-CoA + NADH + H+ (R01975, EC 1.1.1.35). Catalysed by 3-hydroxyacyl-CoA dehydrogenase: HADH; enoyl-CoA hydratase / 3-hydroxyacyl-CoA dehydrogenase / 3,2-trans-enoyl-CoA isomerase: EHHADH.
(28) Acetoacetyl-CoA <=> Acetyl-CoA. 2 Acetyl-CoA <=> CoA + Acetoacetyl-CoA (R00238, EC 2.3.1.16, 2.3.1.9). Catalysed by acetyl-CoA C-acetyltransferase: ACAT2, ACAT1; acetyl-CoA acyltransferase 2: ACAA2, 104577213; acetyl-CoA acyltransferase: HADHB; acetyl-CoA acyltransferase 1: ACAA1.

[Fatty acid elongation in mitochondria (module M00085, complete in this genome)]
(1) Acyl-CoA + Acetyl-CoA => 3-Oxoacyl-CoA. Acyl-CoA + Acetyl-CoA <=> CoA + 3-Oxoacyl-CoA (R00391, EC 2.3.1.16). Catalysed by acetyl-CoA acyltransferase 2: ACAA2, 104577213; acetyl-CoA acyltransferase: HADHB.
(2) 3-Oxoacyl-CoA => (3S)-3-Hydroxyacyl-CoA. (3S)-3-Hydroxyacyl-CoA + NAD+ <=> 3-Oxoacyl-CoA + NADH + H+ (R01778, EC 1.1.1.211, 1.1.1.35). Catalysed by 3-hydroxyacyl-CoA dehydrogenase: HADH; enoyl-CoA hydratase / long-chain 3-hydroxyacyl-CoA dehydrogenase: HADHA.
(3) (3S)-3-Hydroxyacyl-CoA => trans-2,3-Dehydroacyl-CoA. (3S)-3-Hydroxyacyl-CoA <=> trans-2,3-Dehydroacyl-CoA + H2O (R02685, EC 4.2.1.17). Catalysed by enoyl-CoA hydratase: ECHS1; enoyl-CoA hydratase / long-chain 3-hydroxyacyl-CoA dehydrogenase: HADHA.
(4) trans-2,3-Dehydroacyl-CoA => Acyl-CoA. Acyl-CoA + NADP+ <=> trans-2,3-Dehydroacyl-CoA + NADPH + H+ (R07162, EC 1.3.1.38). Catalysed by mitochondrial enoyl-[acyl-carrier protein] reductase / trans-2-enoyl-CoA reductase: MECR.
(5) From the substrate of step 1: Butanoyl-CoA + Acetyl-CoA <=> 3-Oxohexanoyl-CoA. Reaction R01177 (ACAT2, ACAT1, ACAA2, 104577213, HADHB, ACAA1), as in step 24 of module M00087.
(6) 3-Oxohexanoyl-CoA <=> (S)-Hydroxyhexanoyl-CoA. Reaction R04748 (HADH, EHHADH, HADHA), as in step 23 of module M00087.
(7) (S)-Hydroxyhexanoyl-CoA <=> trans-Hex-2-enoyl-CoA. Reaction R04749 (ECHS1, EHHADH, HADHA), as in step 22 of module M00087.
(8) trans-Hex-2-enoyl-CoA => Hexanoyl-CoA. trans-Hex-2-enoyl-CoA + NADPH + H+ <=> Hexanoyl-CoA + NADP+ (R06985, EC 1.3.1.38). Catalysed by mitochondrial enoyl-[acyl-carrier protein] reductase / trans-2-enoyl-CoA reductase: MECR.
(9) Hexanoyl-CoA + Acetyl-CoA <=> 3-Oxooctanoyl-CoA. Reaction R04747 (ACAA2, 104577213, HADHB, ACAA1), as in step 20 of module M00087.
(10) 3-Oxooctanoyl-CoA <=> (S)-3-Hydroxyoctanoyl-CoA. Reaction R04745 (HADH, EHHADH, HADHA), as in step 19 of module M00087.
(11) (S)-3-Hydroxyoctanoyl-CoA <=> trans-Oct-2-enoyl-CoA. Reaction R04746 (ECHS1, EHHADH, HADHA), as in step 18 of module M00087.
(12) trans-Oct-2-enoyl-CoA => Octanoyl-CoA. Octanoyl-CoA + NADP+ <=> trans-Oct-2-enoyl-CoA + NADPH + H+ (R03776, EC 1.3.1.38). Catalysed by mitochondrial enoyl-[acyl-carrier protein] reductase / trans-2-enoyl-CoA reductase: MECR.
(13) Octanoyl-CoA + Acetyl-CoA <=> 3-Oxodecanoyl-CoA. Reaction R03778 (ACAA2, 104577213, HADHB, ACAA1), as in step 16 of module M00087.
(14) 3-Oxodecanoyl-CoA <=> (S)-Hydroxydecanoyl-CoA. Reaction R04743 (HADH, EHHADH, HADHA), as in step 15 of module M00087.
(15) (S)-Hydroxydecanoyl-CoA <=> trans-Dec-2-enoyl-CoA. Reaction R04744 (ECHS1, EHHADH, HADHA), as in step 14 of module M00087.
(16) trans-Dec-2-enoyl-CoA => Decanoyl-CoA. Decanoyl-CoA + NADP+ <=> trans-Dec-2-enoyl-CoA + NADPH + H+ (R04753, EC 1.3.1.38). Catalysed by mitochondrial enoyl-[acyl-carrier protein] reductase / trans-2-enoyl-CoA reductase: MECR.
(17) Decanoyl-CoA + Acetyl-CoA <=> 3-Oxododecanoyl-CoA. Reaction R04742 (ACAA2, 104577213, HADHB, ACAA1), as in step 12 of module M00087.
(18) 3-Oxododecanoyl-CoA <=> (S)-3-Hydroxydodecanoyl-CoA. Reaction R04741 (HADH, EHHADH, HADHA), as in step 11 of module M00087.
(19) (S)-3-Hydroxydodecanoyl-CoA <=> 2-trans-Dodecenoyl-CoA. Reaction R04170 (ECHS1, EHHADH, HADHA), as in step 10 of module M00087.
(20) 2-trans-Dodecenoyl-CoA => Lauroyl-CoA. Lauroyl-CoA + NADP+ <=> 2-trans-Dodecenoyl-CoA + NADPH + H+ (R03856, EC 1.3.1.38). Catalysed by mitochondrial enoyl-[acyl-carrier protein] reductase / trans-2-enoyl-CoA reductase: MECR.
(21) Lauroyl-CoA + Acetyl-CoA <=> 3-Oxotetradecanoyl-CoA. Reaction R03858 (ACAA2, 104577213, HADHB, ACAA1), as in step 8 of module M00087.
(22) 3-Oxotetradecanoyl-CoA <=> (S)-3-Hydroxytetradecanoyl-CoA. Reaction R04739 (HADH, EHHADH, HADHA), as in step 7 of module M00087.
(23) (S)-3-Hydroxytetradecanoyl-CoA <=> trans-Tetradec-2-enoyl-CoA. Reaction R04740 (ECHS1, EHHADH, HADHA), as in step 6 of module M00087.
(24) trans-Tetradec-2-enoyl-CoA => Tetradecanoyl-CoA. Tetradecanoyl-CoA + NADP+ <=> trans-Tetradec-2-enoyl-CoA + NADPH + H+ (R03989, EC 1.3.1.38). Catalysed by mitochondrial enoyl-[acyl-carrier protein] reductase / trans-2-enoyl-CoA reductase: MECR.
(25) Tetradecanoyl-CoA + Acetyl-CoA <=> 3-Oxopalmitoyl-CoA. Reaction R03991 (ACAA2, 104577213, HADHB, ACAA1), as in step 4 of module M00087.
(26) 3-Oxopalmitoyl-CoA <=> (S)-3-Hydroxyhexadecanoyl-CoA. Reaction R04737 (HADH, EHHADH, HADHA), as in step 3 of module M00087.
(27) (S)-3-Hydroxyhexadecanoyl-CoA <=> trans-Hexadec-2-enoyl-CoA. Reaction R04738 (ECHS1, EHHADH, HADHA), as in step 2 of module M00087.
(28) trans-Hexadec-2-enoyl-CoA => Palmitoyl-CoA. Palmitoyl-CoA + NADP+ <=> trans-Hexadec-2-enoyl-CoA + NADPH + H+ (R01278, EC 1.3.1.38). Catalysed by mitochondrial enoyl-[acyl-carrier protein] reductase / trans-2-enoyl-CoA reductase: MECR.

[beta-Oxidation, peroxisome, VLCFA (module M00861, complete in this genome)]
(1) (6Z,9Z,12Z,15Z,18Z,21Z)-Tetracosahexaenoyl-CoA => (2E,6Z,9Z,12Z,15Z,18Z,21Z)-Tetracosaheptaenoyl-CoA. (6Z,9Z,12Z,15Z,18Z,21Z)-Tetracosahexaenoyl-CoA + Oxygen <=> (2E,6Z,9Z,12Z,15Z,18Z,21Z)-Tetracosaheptaenoyl-CoA + Hydrogen peroxide (R07934, EC 1.3.3.6). Catalysed by acyl-CoA oxidase: ACOX1, ACOX3.
(2) (2E,6Z,9Z,12Z,15Z,18Z,21Z)-Tetracosaheptaenoyl-CoA => (3R,6Z,9Z,12Z,15Z,18Z,21Z)-3-Hydroxytetracosahexaenoyl-CoA. (3R,6Z,9Z,12Z,15Z,18Z,21Z)-3-Hydroxytetracosahexaenoyl-CoA <=> (2E,6Z,9Z,12Z,15Z,18Z,21Z)-Tetracosaheptaenoyl-CoA + H2O (R07935, EC 4.2.1.119). Catalysed by (3R)-3-hydroxyacyl-CoA dehydrogenase / 3a,7a,12a-trihydroxy-5b-cholest-24-enoyl-CoA hydratase / enoyl-CoA hydratase 2: HSD17B4 (104571515).
(3) (3R,6Z,9Z,12Z,15Z,18Z,21Z)-3-Hydroxytetracosahexaenoyl-CoA => (6Z,9Z,12Z,15Z,18Z,21Z)-3-Oxotetracosahexaenoyl-CoA. (3R,6Z,9Z,12Z,15Z,18Z,21Z)-3-Hydroxytetracosahexaenoyl-CoA + NAD+ <=> (6Z,9Z,12Z,15Z,18Z,21Z)-3-Oxotetracosahexaenoyl-CoA + NADH + H+ (R07936, EC 1.1.1.-). Catalysed by (3R)-3-hydroxyacyl-CoA dehydrogenase / 3a,7a,12a-trihydroxy-5b-cholest-24-enoyl-CoA hydratase / enoyl-CoA hydratase 2: HSD17B4.
(4) (6Z,9Z,12Z,15Z,18Z,21Z)-3-Oxotetracosahexaenoyl-CoA => (4Z,7Z,10Z,13Z,16Z,19Z)-Docosahexaenoyl-CoA. (4Z,7Z,10Z,13Z,16Z,19Z)-Docosahexaenoyl-CoA + Acetyl-CoA <=> CoA + (6Z,9Z,12Z,15Z,18Z,21Z)-3-Oxotetracosahexaenoyl-CoA (R07937, EC 2.3.1.16, 2.3.1.176). Catalysed by acetyl-CoA acyltransferase 1: ACAA1; sterol carrier protein 2: SCP2 (104565072).
(5) New starting compound: (6Z,9Z,12Z,15Z,18Z)-Tetracosapentaenoyl-CoA => (2E,6Z,9Z,12Z,15Z,18Z)-Tetracosahexaenoyl-CoA. (6Z,9Z,12Z,15Z,18Z)-Tetracosapentaenoyl-CoA + Oxygen <=> (2E,6Z,9Z,12Z,15Z,18Z)-Tetracosahexaenoyl-CoA + Hydrogen peroxide (R07950, EC 1.3.3.6). Catalysed by acyl-CoA oxidase: ACOX1, ACOX3.
(6) (2E,6Z,9Z,12Z,15Z,18Z)-Tetracosahexaenoyl-CoA => (3R,6Z,9Z,12Z,15Z,18Z)-3-Hydroxytetracosapentaenoyl-CoA. (3R,6Z,9Z,12Z,15Z,18Z)-3-Hydroxytetracosapentaenoyl-CoA <=> (2E,6Z,9Z,12Z,15Z,18Z)-Tetracosahexaenoyl-CoA + H2O (R07951, EC 4.2.1.119). Catalysed by (3R)-3-hydroxyacyl-CoA dehydrogenase / 3a,7a,12a-trihydroxy-5b-cholest-24-enoyl-CoA hydratase / enoyl-CoA hydratase 2: HSD17B4.
(7) (3R,6Z,9Z,12Z,15Z,18Z)-3-Hydroxytetracosapentaenoyl-CoA => (6Z,9Z,12Z,15Z,18Z)-3-Oxotetracosapentaenoyl-CoA. (3R,6Z,9Z,12Z,15Z,18Z)-3-Hydroxytetracosapentaenoyl-CoA + NAD+ <=> (6Z,9Z,12Z,15Z,18Z)-3-Oxotetracosapentaenoyl-CoA + NADH + H+ (R07952, EC 1.1.1.-). Catalysed by (3R)-3-hydroxyacyl-CoA dehydrogenase / 3a,7a,12a-trihydroxy-5b-cholest-24-enoyl-CoA hydratase / enoyl-CoA hydratase 2: HSD17B4.
(8) (6Z,9Z,12Z,15Z,18Z)-3-Oxotetracosapentaenoyl-CoA => (4Z,7Z,10Z,13Z,16Z)-Docosapentaenoyl-CoA. (4Z,7Z,10Z,13Z,16Z)-Docosapentaenoyl-CoA + Acetyl-CoA <=> CoA + (6Z,9Z,12Z,15Z,18Z)-3-Oxotetracosapentaenoyl-CoA (R07953, EC 2.3.1.16, 2.3.1.176). Catalysed by acetyl-CoA acyltransferase 1: ACAA1; sterol carrier protein 2: SCP2.

[Fatty acid biosynthesis, initiation (module M00082, complete in this genome)]
(1) Acetyl-CoA => Malonyl-CoA. ATP + Acetyl-CoA + HCO3- <=> ADP + Orthophosphate + Malonyl-CoA (R00742, EC 6.4.1.2). Catalysed by acetyl-CoA carboxylase / biotin carboxylase 1: ACACA (104579878).
(2) Malonyl-CoA => Malonyl-[acyl-carrier protein]. Malonyl-CoA + Acyl-carrier protein <=> CoA + Malonyl-[acyl-carrier protein] (R01626, EC 2.3.1.85). Catalysed by fatty acid synthase, animal type: FASN.
(3) From the substrate of step 1: Acetyl-CoA => Acetyl-[acyl-carrier protein]. Acetyl-CoA + Acyl-carrier protein <=> CoA + Acetyl-[acyl-carrier protein] (R01624, EC 2.3.1.85). Catalysed by fatty acid synthase, animal type: FASN.
(4) Acetyl-[acyl-carrier protein] + Malonyl-[acyl-carrier protein] => Acetoacetyl-[acp]. Reaction R04355 (FASN, OXSM), as in step 1 of module M00083.

[Further reactions]
- Hexadecanoic acid => Palmitoyl-CoA. ATP + Hexadecanoic acid + CoA <=> AMP + Palmitoyl-CoA + Diphosphate (R01280, EC 6.2.1.3). Catalysed by long-chain-fatty-acid---CoA ligase: ACSL6 (104565706), ACSL3 (104569003), ACSL1 (104569240), ACSL5 (104575851), ACSL4 (104579877); long-chain-fatty-acid---CoA ligase: 104572743, ACSBG2 (104572966).
- Hexadecanoyl-[acp] => Hexadecanoic acid. Hexadecanoyl-[acp] + H2O <=> Acyl-carrier protein + Hexadecanoic acid (R01706, EC 2.3.1.85). Catalysed by fatty acid synthase, animal type: FASN.
- Hexadecanoyl-[acp] => 3-Oxostearoyl-[acp]. Hexadecanoyl-[acp] + Malonyl-[acyl-carrier protein] <=> 3-Oxostearoyl-[acp] + Acyl-carrier protein + CO2 (R07762, EC 2.3.1.179, 2.3.1.199). Catalysed by 3-oxoacyl-[acyl-carrier-protein] synthase II: OXSM; elongation of very long chain fatty acids protein 6: ELOVL3 (104573057), ELOVL6 (104580797).
- Palmitoyl-CoA => Hexadecanoic acid. Palmitoyl-CoA + H2O <=> CoA + Hexadecanoic acid (R01274, EC 3.1.2.22). Catalysed by palmitoyl-protein thioesterase: PPT2 (104565010), PPT1 (104578782).
- Palmitoyl-CoA => 3-Oxostearoyl-CoA. Malonyl-CoA + Palmitoyl-CoA <=> 3-Oxostearoyl-CoA + CoA + CO2 (R07758, EC 2.3.1.199). Catalysed by elongation of very long chain fatty acids protein 6: ELOVL3, ELOVL6.
- 3-Oxostearoyl-CoA => 3-Hydroxyoctadecanoyl-CoA. 3-Oxostearoyl-CoA + NADPH + H+ <=> 3-Hydroxyoctadecanoyl-CoA + NADP+ (R07759, EC 1.1.1.330). Catalysed by 17beta-estradiol 17-dehydrogenase / very-long-chain 3-oxoacyl-CoA reductase: HSD17B12 (104565067).
- 3-Hydroxyoctadecanoyl-CoA => (2E)-Octadecenoyl-CoA. 3-Hydroxyoctadecanoyl-CoA <=> (2E)-Octadecenoyl-CoA + H2O (R07760, EC 4.2.1.134). Catalysed by very-long-chain (3R)-3-hydroxyacyl-CoA dehydratase: HACD3 (104573921), HACD2 (104573968), HACD4 (104578606), HACD1 (104580255).
- (2E)-Octadecenoyl-CoA => Stearoyl-CoA. (2E)-Octadecenoyl-CoA + NADPH + H+ <=> Stearoyl-CoA + NADP+ (R07761, EC 1.3.1.93). Catalysed by very-long-chain enoyl-CoA reductase: TECR (104569176).
- Links Stearoyl-CoA and Oleoyl-CoA. Stearoyl-CoA + 2 Ferrocytochrome b5 + Oxygen + 2 H+ <=> Oleoyl-CoA + 2 Ferricytochrome b5 + 2 H2O (R02222, EC 1.14.19.1). Catalysed by stearoyl-CoA desaturase (Delta-9 desaturase): SCD (104573051), SCD5 (104577311).
- Linoleoyl-CoA => gamma-Linolenoyl-CoA. Linoleoyl-CoA + 2 Ferrocytochrome b5 + Oxygen + 2 H+ <=> gamma-Linolenoyl-CoA + 2 Ferricytochrome b5 + 2 H2O (R03814, EC 1.14.19.3). Catalysed by acyl-CoA 6-desaturase (Delta-6 desaturase): 104566742.
- (9Z,12Z,15Z)-Octadecatrienoyl-CoA => (6Z,9Z,12Z,15Z)-Octadecatetraenoyl-CoA. (9Z,12Z,15Z)-Octadecatrienoyl-CoA + 2 Ferrocytochrome b5 + Oxygen + 2 H+ <=> (6Z,9Z,12Z,15Z)-Octadecatetraenoyl-CoA + 2 Ferricytochrome b5 + 2 H2O (R07933, EC 1.14.19.3). Catalysed by acyl-CoA 6-desaturase (Delta-6 desaturase): 104566742.
- Oleoyl-CoA => (6Z,9Z)-Octadecadienoyl-CoA. Oleoyl-CoA + 2 Ferrocytochrome b5 + Oxygen + 2 H+ <=> (6Z,9Z)-Octadecadienoyl-CoA + 2 Ferricytochrome b5 + 2 H2O (R12167, EC 1.14.19.3). Catalysed by acyl-CoA 6-desaturase (Delta-6 desaturase): 104566742.
- L-Palmitoylcarnitine => Palmitoyl-CoA. Palmitoyl-CoA + L-Carnitine <=> CoA + L-Palmitoylcarnitine (R01923, EC 2.3.1.21). Catalysed by carnitine O-palmitoyltransferase 1, liver isoform: CPT1A (104574713); carnitine O-palmitoyltransferase 2: 104567075, CPT2 (104568252).
- (9Z,12Z,15Z,18Z,21Z)-Tetracosapentaenoyl-CoA => (6Z,9Z,12Z,15Z,18Z,21Z)-Tetracosahexaenoyl-CoA. (9Z,12Z,15Z,18Z,21Z)-Tetracosapentaenoyl-CoA + 2 Ferrocytochrome b5 + Oxygen + 2 H+ <=> (6Z,9Z,12Z,15Z,18Z,21Z)-Tetracosahexaenoyl-CoA + 2 Ferricytochrome b5 + 2 H2O (R11110, EC 1.14.19.3). Catalysed by acyl-CoA 6-desaturase (Delta-6 desaturase): 104566742.
- (9Z,12Z,15Z,18Z)-Tetracosatetraenoyl-CoA => (6Z,9Z,12Z,15Z,18Z)-Tetracosapentaenoyl-CoA. (9Z,12Z,15Z,18Z)-Tetracosatetraenoyl-CoA + 2 Ferrocytochrome b5 + Oxygen + 2 H+ <=> (6Z,9Z,12Z,15Z,18Z)-Tetracosapentaenoyl-CoA + 2 Ferricytochrome b5 + 2 H2O (R11111, EC 1.14.19.3). Catalysed by acyl-CoA 6-desaturase (Delta-6 desaturase): 104566742.
- Icosenoyl-CoA => (8Z,11Z)-Icosadienoyl-CoA. Icosenoyl-CoA + 2 Ferrocytochrome b5 + Oxygen + 2 H+ <=> (8Z,11Z)-Icosadienoyl-CoA + 2 Ferricytochrome b5 + 2 H2O (R12168, EC 1.14.19.3). Catalysed by acyl-CoA 6-desaturase (Delta-6 desaturase): 104566742.
- (8Z,11Z)-Icosadienoyl-CoA => (5Z,8Z,11Z)-Icosatrienoyl-CoA. (8Z,11Z)-Icosadienoyl-CoA + 2 Ferrocytochrome b5 + Oxygen + 2 H+ <=> (5Z,8Z,11Z)-Icosatrienoyl-CoA + 2 Ferricytochrome b5 + 2 H2O (R12169, EC 1.14.19.44). Catalysed by acyl-CoA (8-3)-desaturase (Delta-5 desaturase): 104570057, 104571492, 104571495.
- (11Z,14Z,17Z)-Icosatrienoyl-CoA => (8Z,11Z,14Z,17Z)-Icosatetraenoyl-CoA. (11Z,14Z,17Z)-Icosatrienoyl-CoA + 2 Ferrocytochrome b5 + Oxygen + 2 H+ <=> (8Z,11Z,14Z,17Z)-Icosatetraenoyl-CoA + 2 Ferricytochrome b5 + 2 H2O (R12170, EC 1.14.19.3). Catalysed by acyl-CoA 6-desaturase (Delta-6 desaturase): 104566742.
- (8Z,11Z,14Z,17Z)-Icosatetraenoyl-CoA => (5Z,8Z,11Z,14Z,17Z)-Icosapentaenoyl-CoA. (8Z,11Z,14Z,17Z)-Icosatetraenoyl-CoA + 2 Ferrocytochrome b5 + Oxygen + 2 H+ <=> (5Z,8Z,11Z,14Z,17Z)-Icosapentaenoyl-CoA + 2 Ferricytochrome b5 + 2 H2O (R11060, EC 1.14.19.44). Catalysed by acyl-CoA (8-3)-desaturase (Delta-5 desaturase): 104570057, 104571492, 104571495.
- (11Z,14Z)-Icosadienoyl-CoA => 8,11,14-Eicosatrienoyl-CoA. (11Z,14Z)-Icosadienoyl-CoA + 2 Ferrocytochrome b5 + Oxygen + 2 H+ <=> 8,11,14-Eicosatrienoyl-CoA + 2 Ferricytochrome b5 + 2 H2O (R12171, EC 1.14.19.3). Catalysed by acyl-CoA 6-desaturase (Delta-6 desaturase): 104566742.
- 8,11,14-Eicosatrienoyl-CoA => Arachidonyl-CoA. 8,11,14-Eicosatrienoyl-CoA + 2 Ferrocytochrome b5 + Oxygen + 2 H+ <=> Arachidonyl-CoA + 2 Ferricytochrome b5 + 2 H2O (R11059, EC 1.14.19.44). Catalysed by acyl-CoA (8-3)-desaturase (Delta-5 desaturase): 104570057, 104571492, 104571495.
- Malonate => Malonyl-CoA. ATP + Malonate + CoA <=> AMP + Diphosphate + Malonyl-CoA (R12300, EC 6.2.1.76, 6.2.1.-). Catalysed by malonyl-CoA/methylmalonyl-CoA synthetase: ACSF3 (104580329).

[Other genes on the map]
- ELOVL2 (104567573): LOW QUALITY PROTEIN: elongation of very long chain fatty acids protein 2 [K10205; EC 2.3.1.199]
- ELOVL5 (104568055): elongation of very long chain fatty acids protein 5 [K10244; EC 2.3.1.199]
- ELOVL1 (104568768): elongation of very long chain fatty acids protein 1 [K10247; EC 2.3.1.199]
- ELOVL4 (104576296): elongation of very long chain fatty acids protein 4 [K10249; EC 2.3.1.199]
- ELOVL7 (104577360): elongation of very long chain fatty acids protein 7 [K10250; EC 2.3.1.199]

[Modules complete in this genome]
- beta-Oxidation, acyl-CoA synthesis (M00086)
- Fatty acid elongation in endoplasmic reticulum (M00415)
- Fatty acid biosynthesis, initiation (M00082)
- Fatty acid biosynthesis, elongation (M00083)
- Fatty acid elongation in mitochondria (M00085)
- beta-Oxidation (M00087)
- beta-Oxidation, peroxisome, VLCFA (M00861)
